AGORA2 Escherichia coli O104 H4 str 09 7901: Histidine metabolism
Organism: Escherichia coli O104 H4 str 09 7901
16 reactions and 18 genes.

1. ATP phosphoribosyltransferase, EC 2.4.2.17
   ATP + 5-Phospho-alpha-D-ribose 1-diphosphate → Diphosphate + 1-(5-Phosphoribosyl)-ATP  (cytosol)
   Genes: 1048266.3.2740_1.peg
   MetaNetX MNXR68424

2. phosphoribosyl-ATP pyrophosphatase, EC 3.6.1.31
   H2O + 1-(5-Phosphoribosyl)-ATP → H+ + Diphosphate + 1-(5-Phosphoribosyl)-AMP  (cytosol)
   Genes: 1048266.3.2747_5_4.peg
   MetaNetX MNXR4426

3. phosphoribosyl-AMP cyclohydrolase, EC 3.5.4.19
   H2O + 1-(5-Phosphoribosyl)-AMP → 1-(5-Phosphoribosyl)-5-[(5-phosphoribosylamino)methylideneamino]imidazole-4-carboxamide  (cytosol)
   Genes: 1048266.3.2747_5_4.peg
   MetaNetX MNXR4424

4. 1-(5-phosphoribosyl)-5-[(5-phosphoribosylamino)methylideneamino)imidazole-4-carboxamide isomerase, EC 5.3.1.16
   1-(5-Phosphoribosyl)-5-[(5-phosphoribosylamino)methylideneamino]imidazole-4-carboxamide ⇌ 5-[(5-phospho-1-deoxyribulos-1-ylamino)methylideneamino]-1-(5-phosphoribosyl)imidazole-4-carboxamide  (cytosol)
   Genes: 1048266.3.2745_6.peg
   MetaNetX MNXR4439

5. Imidazole-glycerol-3-phosphate synthase, EC 2.4.2.-
   L-glutamine + 5-[(5-phospho-1-deoxyribulos-1-ylamino)methylideneamino]-1-(5-phosphoribosyl)imidazole-4-carboxamide → 5-Amino-1-(5-Phospho-D-ribosyl)imidazole-4-carboxamide + D-erythro-1-(Imidazol-4-yl)glycerol 3-phosphate + L-glutamate + H+  (cytosol)
   Genes: 1048266.3.2744_7.peg
   MetaNetX MNXR31741

6. imidazoleglycerol-phosphate dehydratase, EC 4.2.1.19
   D-erythro-1-(Imidazol-4-yl)glycerol 3-phosphate → H2O + 3-(Imidazol-4-yl)-2-oxopropyl phosphate  (cytosol)
   Genes: 1048266.3.2743_11_8.peg
   MetaNetX MNXR3090

7. Histidinol-phosphate aminotransferase (EC 2.6.1.9)
   2-Oxoglutarate + L-Histidinol phosphate ⇌ L-glutamate + 3-(Imidazol-4-yl)-2-oxopropyl phosphate  (cytosol)
   Genes: 1048266.3.2742_9.peg
   MetaNetX MNXR31722

8. formimidoylglutamase, EC 3.5.3.8
   N-Formimidoyl-L-glutamate + H2O + H+ → Formamide + L-glutamate  (cytosol)
   Genes: EUEG_RS01155
   MetaNetX MNXR33152

9. histidinol-phosphatase, EC 3.1.3.15
   H2O + L-Histidinol phosphate → L-Histidinol + phosphate  (cytosol)
   Genes: 1048266.3.2743_11_8.peg
   MetaNetX MNXR2969

10. histidinol dehydrogenase, EC 1.1.1.23
   H2O + L-Histidinol + 2 NAD+ → 3 H+ + L-histidine + 2 NADH  (cytosol)
   Genes: 1048266.3.2741_15.peg
   MetaNetX MNXR2968

11. Histidine Decarboxylase, EC 4.1.1.22, 4.1.1.28
   H+ + L-histidine → CO2 + Histamine  (cytosol)
   Genes: EUEG_RS01415 or WP_001005579.1
   Rhea 20843; KEGG R01167; MetaNetX MNXR100581

12. L-histidinol:NAD+ oxidoreductase
   L-Histidinol + NAD+ ⇌ H+ + L-Histidinal + NADH  (cytosol)
   Genes: (EUEG_RS11785 or WP_001386882.1) or (WP_001386882.1 or EUEG_RS11785)
   MetaNetX MNXR58251

13. L-histidinal:NAD+ oxidoreductase
   H2O + L-Histidinal + NAD+ → 2 H+ + L-histidine + NADH  (cytosol)
   Genes: (EUEG_RS11785 or WP_001386882.1) or (EUEG_RS11785 or WP_001386882.1)
   MetaNetX MNXR59227

14. Imidazole Acetaldeyde Dehydrogenase, EC 1.2.1.3
   H2O + imidazole-4-acetaldehyde + NAD+ → 2 H+ + imidazol-4-ylacetate + NADH  (cytosol)
   Genes: WP_000183978.1 or WP_000115944.1 or WP_001075711.1 or WP_000153502.1
   Rhea 31062; KEGG R04065; MetaNetX MNXR95745

15. iad[c] amidohydrolase, EC 3.5.1.4
   H2O + Indole-3-acetamide → indole-3-acetate + Ammonium  (cytosol)
   Genes: EUEG_RS21730
   MetaNetX MNXR81679

16. N-Formyl-L-aspartate amidohydrolase
   H2O + N-Formyl-L-aspartate ⇌ L-aspartate + Formate  (cytosol)
   Genes: EUEG_RS13165